Amino sugar and nucleotide sugar metabolism in an organism or community that the file does not name
Subsystem of workspaceTestingODEs (franciscozorrilla/Chalmers-iGEM2018), a genome-scale metabolic model of an organism or community that the file does not name. It holds 4 reactions.

1. glutamine-fructose-6-phosphate transaminase (r20), EC 2.6.1.16
   D-Fructose 6-phosphate + L-Glutamine → D-Glucosamine 6-phosphate + L-Glutamate  (c_ere)

2. phosphoglucomutase (r21), EC 5.4.2.10
   D-Glucose 1-phosphate ⇌ D-Glucose 6-phosphate  (c_ere)

3. UDP-N-acetylglucosamine diphosphorylase (r22), EC 2.7.7.23
   N-Acetyl-D-glucosamine 1-phosphate + UTP → Diphosphate + UDP-N-acetyl-D-glucosamine  (c_ere)

4. N-Acetylneuraminate 9-phosphate pyruvate-lyase (r424), EC 2.5.1.56, 2.5.1.57
   Phosphate + N-Acetylneuraminate 9-phosphate ⇌ N-Acetyl-D-mannosamine 6-phosphate + H2O + Phosphoenolpyruvate  (c_ere)